Phosphatidylcholine Biosynthesis PC(16:0/22:1(13Z)) (SMP0086833, PW087852)

Organism: Rattus norvegicus
Category: Metabolite Pathway / Metabolic
Propagated by homology from PW015195

Reactions
1. PS(16:0/22:1(13Z)) => Carbon dioxide + PE(16:0/22:1(13Z)); enzyme: Phosphatidylserine decarboxylase proenzyme, mitochondrial (Pisd)
2. Transport: PE(16:0/22:1(13Z)) [Endoplasmic Reticulum Membrane] => PE(16:0/22:1(13Z)) [Mitochondrial membrane]
3. Transport: PE(16:0/22:1(13Z)) [Mitochondrial Inner Membrane] => PE(16:0/22:1(13Z)) [Mitochondrial membrane]
4. S-Adenosylmethionine + PE(16:0/22:1(13Z)) => S-Adenosylhomocysteine + PE-NMe(16:0/22:1(13Z)); enzyme: Phosphatidylethanolamine N-methyltransferase (Pemt)
5. S-Adenosylmethionine + PE-NMe(16:0/22:1(13Z)) => S-Adenosylhomocysteine + PE-NMe2(16:0/22:1(13Z)); enzyme: Phosphatidylethanolamine N-methyltransferase (Pemt); EC 2.1.1.71
6. PE-NMe2(16:0/22:1(13Z)) + S-Adenosylmethionine => S-Adenosylhomocysteine + PC(16:0/22:1(13Z)); enzyme: Phosphatidylethanolamine N-methyltransferase (Pemt); EC 2.1.1.71
7. Transport: PC(16:0/22:1(13Z)) [Endoplasmic Reticulum Membrane] => PC(16:0/22:1(13Z)) [Mitochondrial membrane]
8. Ethanolamine + Adenosine triphosphate => Adenosine diphosphate + Hydrogen Ion + O-Phosphoethanolamine; enzyme: Choline/ethanolamine kinase (Chka); EC 2.7.1.82
9. Cytidine triphosphate + O-Phosphoethanolamine => CDP-Ethanolamine + Pyrophosphate; enzyme: Ethanolamine-phosphate cytidylyltransferase (Pcyt2); EC 2.7.7.14
10. DG(16:0/22:1(13Z)/0:0) + CDP-Ethanolamine => Cytidine monophosphate + PE(16:0/22:1(13Z)); enzyme: Cholinephosphotransferase 1 (Chpt1)
11. Choline + Adenosine triphosphate => Adenosine diphosphate + Phosphorylcholine; enzyme: Choline/ethanolamine kinase (Chka)
12. Cytidine triphosphate + Phosphorylcholine => CDP-Choline + Pyrophosphate; enzyme: Choline-phosphate cytidylyltransferase (Pcyt1a); EC 2.7.7.15
13. DG(16:0/22:1(13Z)/0:0) + CDP-Choline => Cytidine monophosphate + Hydrogen Ion + PC(16:0/22:1(13Z)); enzyme: Cholinephosphotransferase 1 (Chpt1)

Proteins
Phosphatidylethanolamine N-methyltransferase (Pemt, Q08388); Phosphatidylserine decarboxylase proenzyme, mitochondrial (Pisd, D3ZAW2); Choline-phosphate cytidylyltransferase A (Pcyt1a, P19836); Ethanolamine-phosphate cytidylyltransferase (Pcyt2, O88637); Choline kinase alpha (Chka, Q01134); Cholinephosphotransferase 1 (Chpt1, Q66H21)

Metabolites
Adenosine diphosphate; Adenosine triphosphate; CDP-Choline; CDP-Ethanolamine; Carbon dioxide; Choline; Cytidine monophosphate; Cytidine triphosphate; DG(16:0/22:1(13Z)/0:0); Ethanolamine; Hydrogen Ion; O-Phosphoethanolamine; PC(16:0/22:1(13Z)); PE(16:0/22:1(13Z)); PE-NMe(16:0/22:1(13Z)); PE-NMe2(16:0/22:1(13Z)); PS(16:0/22:1(13Z)); Phosphorylcholine; Pyrophosphate; S-Adenosylhomocysteine; S-Adenosylmethionine

Description
Phosphatidylcholines (PC) are a class of phospholipids that incorporate a phosphocholine headgroup into a diacylglycerol backbone. They are the most abundant phospholipid in eukaryotic cell membranes and has both structural and signalling roles. In eukaryotes, there exist two phosphatidylcholine biosynthesis pathways: the Kennedy pathway and the methylation pathway. The Kennedy pathway begins with the direct phosphorylation of free choline into phosphocholine followed by conversion into CDP-choline and subsequently phosphatidylcholine. It is the major synthesis route in animals. The methylation pathway involves the 3 successive methylations of phosphatidylethanolamine to form phosphatidylcholine. The first reaction of the Kennedy pathway involves the cytosol-localized enzyme choline/ethanolamine kinase catalyzing the conversion of choline into phosphocholine. Second, choline-phosphate cytidylyltransferase, localized to the endoplasmic reticulum membrane, catalyzes the conversion of phosphocholine to CDP-choline. Last, choline/ethanolaminephosphotransferase catalyzes phosphatidylcholine biosynthesis from CDP-choline. It requires either magnesium or manganese ions as cofactors. A parallel Kennedy pathway forms phosphatidylethanolamine from ethanolamine - the only difference being a different enzyme, ethanolamine-phosphate cytidylyltransferase, catalyzing the second step. Phosphatidylethanolamine is also synthesized from phosphatidylserine in the mitochondrial membrane by phosphatidylserine decarboxylase. Phosphatidylethanolamine funnels into the methylation pathway in which phosphatidylethanolamine N-methyltransferase (PEMT) then catalyzes three sequential N-methylation steps to convert phosphatidylethanolamine to phosphatidylcholine. PEMT uses S-adenosyl-L-methionine as a methyl donor.

References
PMID 10493918, PMID 15489334, PMID 22673903, PMID 2166941, PMID 8381041